One subsystem of RECON4_modified (SysBioChalmers/EnzymeConstrained_humanModels), a genome-scale metabolic model of an organism or community that the file does not name: 21 reactions and 28 genes.

- ATP + galactose => ADP + alpha-D-galactose-1-phosphate in the cytosol. HMR_4130 (EC 2.7.1.6), encoded by GALK1 or GALK2.
- glucose-1-phosphate + UDP-galactose <=> alpha-D-galactose-1-phosphate + UDP-glucose in the cytosol. HMR_4131 (EC 2.7.7.12), encoded by GALT.
- alpha-D-galactose-1-phosphate + UTP => PPi + UDP-galactose in the cytosol. HMR_8767 (EC 2.7.7.12), encoded by GALT.
- UDP-galactose <=> UDP-glucose in the cytosol. HMR_4128 (EC 5.1.3.2), encoded by GALE.
- galactose-1-phosphate + UDP-glucose => glucose-1-phosphate + UDP-galactose in the cytosol. HMR_4132 (EC 2.7.7.12), encoded by GALT.
- glucose-1-phosphate + UTP => PPi + UDP-glucose in the cytosol. HMR_3944 (EC 2.7.7.9), encoded by UGP2 or UGP1.
- H2O + sucrose => fructose + glucose in the extracellular. HMR_4303 (EC 3.2.1.10, 3.2.1.20, 3.2.1.48), encoded by SI or GAA or GANC or MGAM.
- 3-keto-beta-D-galactose + glucose <=> 3-ketolactose + H2O in the extracellular. HMR_4832 (EC 3.2.1.23), encoded by LCT or GLB1L or GLB1.
- lactose + NAD+ <=> 3-ketolactose + H+ + NADH in the extracellular. Lactose: (Acceptor) 3-Oxidoreductase (EC 1.1.99.13), no gene assigned.
- ATP + galactose => ADP + galactose-1-phosphate in the cytosol. HMR_4414 (EC 2.7.1.6), encoded by GALK1 or GALK2 or FAM227B.
- H2O + lactose => galactose + glucose in the extracellular. HMR_4415 (EC 3.2.1.23, 3.2.1.108), encoded by LCT or GLB1L or GLB1.
- galactosylglycerol + H2O => galactose + glycerol in the extracellular. HMR_4416 (EC 3.2.1.22, 3.2.1.23), encoded by GLA or GLB1 or RPL36A.
- glucose + UDP-galactose => lactose + UDP in the Golgi apparatus. HMR_7674 (EC 2.4.1.22), encoded by B4GALT1 or B4GALT2 or LALBA.
- ATP + D-tagatose => ADP + D-tagatose-6-phosphate in the cytosol. Ketohexokinase (EC 2.7.1.3), encoded by KHK.
- CDP + tagatose-1,6-bisphosphate <=> CTP + D-tagatose-6-phosphate in the cytosol. HMR_4774 (EC 2.7.1.11), encoded by PFKP or PFKL or PFKM.
- D-tagatose-6-phosphate + ITP <=> IDP + tagatose-1,6-bisphosphate in the cytosol. HMR_4775 (EC 2.7.1.11), encoded by PFKP or PFKL or PFKM.
- D-tagatose-6-phosphate <=> DHAP + glyceraldehyde in the cytosol. Fructose-Bisphosphate Aldolase (EC 4.1.2.13), encoded by ALDOC or ALDOB or ALDOA.
- D-Tagatose 1-Phosphate <=> DHAP + glyceraldehyde in the cytosol. D-Tagatose 1-Phosphate D-Glyceraldehyde-3-Phosphate-Lyase (EC 4.1.2.13), encoded by ALDOB. PMID 2996495, 6284103, 6298387.
- H2O + lactose => galactose + glucose in the lysosome. HMR_8764 (EC 3.2.1.108), encoded by LCT.
- galactose + H+ + NADPH <=> galactitol + NADP+ in the cytosol. HMR_8766 (EC 1.1.1.21), encoded by AKR1B1 or AKR1B10.
- ATP + D-tagatose => ADP + H+ + D-Tagatose 1-Phosphate in the cytosol. Ketohexokinase (D-Tagatose) (EC 2.7.1.3), encoded by KHK. PMID 2996495, 6284103, 6298387.

Genes: UGP2, UGP1, GALE, GALK1, GALK2, GALT, SI, GAA, GANC, MGAM, FAM227B, LCT, GLB1L, GLB1, GLA, RPL36A, PFKP, PFKL, PFKM, B4GALT1, B4GALT2, LALBA, KHK, ALDOC, ALDOB, ALDOA, AKR1B1, AKR1B10

Subsystem: Galactose metabolism